KBase model GCF_000807255.1: Fatty acid biosynthesis
Organism: Clostridium pasteurianum DSM 525 = ATCC 6013
20 reactions and 11 genes.
The model file names no subsystems; reactions are grouped by the subsystem or pathway that their identifiers have in BiGG, VMH, KEGG or MetaCyc, so a group may be only a fragment of its pathway.

- ATP + H2CO3 + Holo-[carboxylase] ⇌ ADP + Phosphate + H+ + Carboxybiotin-carboxyl-carrier protein in the cytosol. biotin-carboxyl-carrier-protein:carbon-dioxide ligase (ADP-forming) (EC 6.3.4.14), encoded by CLPA_RS12795 and CLPA_RS19250 and CLPA_RS19260. KEGG R04385.
- CoA + H+ + hexadecanoyl-acp ⇌ Palmitoyl-CoA + ACP in the cytosol. [Acyl-carrier-protein] acetyltransferase, encoded by CLPA_RS19275.
- H+ + Malonyl-CoA + ACP ⇌ CoA + Malonyl-acyl-carrierprotein- in the cytosol. Malonyl-CoA:[acyl-carrier-protein] S-malonyltransferase (EC 2.3.1.39, 2.3.1.85, 2.3.1.86), encoded by CLPA_RS19275. KEGG R01626.
- Butyryl-ACP + Malonyl-acyl-carrierprotein- → CO2 + 3-Oxohexanoyl-[acp] + ACP in the cytosol. butyryl-[acyl-carrier protein]:malonyl-[acyl-carrier-protein] C-acyltransferase (decarboxylating) (EC 2.3.1.179, 2.3.1.180, 2.3.1.41), encoded by CLPA_RS19265 and CLPA_RS19285. KEGG R04952.
- NADP + D-3-Hydroxyhexanoyl-[acp] ⇌ NADPH + 3-Oxohexanoyl-[acp] in the cytosol. (3R)-3-Hydroxyhexanoyl-[acyl-carrier-protein]:NADP+ oxidoreductase (EC 1.1.1.100, 2.3.1.85, 2.3.1.86), encoded by CLPA_RS04525 and CLPA_RS19270 and CLPA_RS12925 and CLPA_RS13615. KEGG R04953.
- Acetyl-CoA + ACP ⇌ CoA + Acetyl-ACP in the cytosol. acetyl-CoA:[acyl-carrier-protein] S-acetyltransferase (EC 2.3.1.179, 2.3.1.180, 2.3.1.38), encoded by CLPA_RS19265 and CLPA_RS19285. KEGG R01624.
- Malonyl-acyl-carrierprotein- + Acetyl-ACP → CO2 + Acetoacetyl-ACP + ACP in the cytosol. Acyl-[acyl-carrier-protein]:malonyl-[acyl-carrier-protein] C-acyltransferase (decarboxylating) (EC 2.3.1.179, 2.3.1.180, 2.3.1.41), encoded by CLPA_RS19265 and CLPA_RS19285. KEGG R04355.
- NADP + (R)-3-Hydroxybutanoyl-[acyl-carrier protein] ⇌ NADPH + Acetoacetyl-ACP in the cytosol. (3R)-3-Hydroxybutanoyl-[acyl-carrier protein]:NADP+ oxidoreductase (EC 1.1.1.100, 2.3.1.85, 2.3.1.86), encoded by CLPA_RS19270 and CLPA_RS12925 and CLPA_RS13615 and CLPA_RS04525. KEGG R04533.
- H+ + Hexanoyl-ACP + Malonyl-acyl-carrierprotein- → CO2 + 3-oxooctanoyl-acp + ACP in the cytosol. hexanoyl-[acyl-carrier protein]:malonyl-[acyl-carrier-protein] C-acyltransferase (decarboxylating) (EC 2.3.1.179, 2.3.1.180, 2.3.1.41), encoded by CLPA_RS19265 and CLPA_RS19285. KEGG R04957.
- NADP + (R)-3-Hydroxyoctanoyl-[acyl-carrier protein] ⇌ NADPH + H+ + 3-oxooctanoyl-acp in the cytosol. (3R)-3-Hydroxyoctanoyl-[acyl-carrier-protein]:NADP+ oxidoreductase (EC 1.1.1.100, 2.3.1.85, 2.3.1.86), encoded by CLPA_RS04525 and CLPA_RS19270 and CLPA_RS12925 and CLPA_RS13615. KEGG R04536.
- Decanoyl-ACP + Malonyl-acyl-carrierprotein- → CO2 + 3-oxododecanoyl-acp + ACP in the cytosol. Decanoyl-[acyl-carrier protein]:malonyl-[acyl-carrier-protein] C-acyltransferase (decarboxylating) (EC 2.3.1.179, 2.3.1.180, 2.3.1.41), encoded by CLPA_RS19265 and CLPA_RS19285. KEGG R04963.
- NADP + D-3-Hydroxydodecanoyl-[acp] ⇌ NADPH + 3-oxododecanoyl-acp in the cytosol. (3R)-3-Hydroxydodecanoyl-[acyl-carrier-protein]:NADP+ oxidoreductase (EC 1.1.1.100, 2.3.1.85, 2.3.1.86), encoded by CLPA_RS04525 and CLPA_RS19270 and CLPA_RS12925 and CLPA_RS13615. KEGG R04964.
- Dodecanoyl-ACP + Malonyl-acyl-carrierprotein- → CO2 + 3-oxotetradecanoyl-acp + ACP in the cytosol. dodecanoyl-[acyl-carrier-protein]:malonyl-[acyl-carrier-protein] C-acyltransferase (decarboxylating) (EC 2.3.1.179, 2.3.1.180, 2.3.1.41), encoded by CLPA_RS19265 and CLPA_RS19285. KEGG R04726.
- NADP + HMA ⇌ NADPH + 3-oxotetradecanoyl-acp in the cytosol. (3R)-3-Hydroxytetradecanoyl-[acyl-carrier-protein]:NADP+ oxidoreductase (EC 1.1.1.100, 2.3.1.85, 2.3.1.86), encoded by CLPA_RS19270 and CLPA_RS12925 and CLPA_RS13615 and CLPA_RS04525. KEGG R04566.
- Myristoyl-ACP + Malonyl-acyl-carrierprotein- → CO2 + 3-oxohexadecanoyl-acp + ACP in the cytosol. Tetradecanoyl-[acyl-carrier protein]:malonyl-[acyl-carrier-protein] C-acyltransferase (decarboxylating) (EC 2.3.1.179, 2.3.1.180, 2.3.1.41), encoded by CLPA_RS19265 and CLPA_RS19285. KEGG R04968.
- NADP + R-3-hydroxypalmitoyl-acyl-carrierprotein- ⇌ NADPH + 3-oxohexadecanoyl-acp in the cytosol. (3R)-3-Hydroxypalmitoyl-[acyl-carrier-protein]:NADP+ oxidoreductase (EC 1.1.1.100, 2.3.1.85, 2.3.1.86), encoded by CLPA_RS19270 and CLPA_RS12925 and CLPA_RS13615 and CLPA_RS04525. KEGG R04543.
- Octanoyl-ACP + Malonyl-acyl-carrierprotein- → CO2 + 3-oxodecanoyl-acp + ACP in the cytosol. Octanoyl-[acyl-carrier protein]:malonyl-[acyl-carrier-protein] C-acyltransferase (decarboxylating) (EC 2.3.1.179, 2.3.1.180, 2.3.1.41), encoded by CLPA_RS19265 and CLPA_RS19285. KEGG R04960.
- NADP + (R)-3-Hydroxydecanoyl-[acyl-carrier protein] ⇌ NADPH + H+ + 3-oxodecanoyl-acp in the cytosol. (3R)-3-Hydroxydecanoyl-[acyl-carrier-protein]:NADP+ oxidoreductase (EC 1.1.1.100, 2.3.1.85, 2.3.1.86), encoded by CLPA_RS04525 and CLPA_RS19270 and CLPA_RS12925 and CLPA_RS13615. KEGG R04534.
- ATP + CoA + hexadecenoate → PPi + AMP + Hexadecenoyl-CoA in the cytosol. fatty-acid--CoA ligase (hexadecenoate), peroxisomal, encoded by CLPA_RS14260.
- ATP + CoA + Palmitate → PPi + AMP + H+ + Palmitoyl-CoA in the cytosol. Palmitate:CoA ligase (AMP-forming) (EC 6.2.1.3), encoded by CLPA_RS14260. KEGG R01280.

Genes: CLPA_RS19265, CLPA_RS19285, CLPA_RS12795, CLPA_RS19250, CLPA_RS19260, CLPA_RS19275, CLPA_RS19270, CLPA_RS12925, CLPA_RS13615, CLPA_RS04525, CLPA_RS14260